One carbon pool by folate in an organism or community that the file does not name
Subsystem of kbase_model (pg42876/Project_DraftModels), a genome-scale metabolic model of an organism or community that the file does not name. It holds 4 reactions.
The model file names no subsystems; reactions are grouped by the subsystem or pathway that their identifiers have in BiGG, VMH, KEGG or MetaCyc, so a group may be only a fragment of its pathway.

reaction | equation | compartment | EC | gene rule | PMID
rxn14120_c0: 5,6,7,8-Tetrahydrofolate:NAD+ oxidoreductase | 2 NADH + Folate + 2 H+ → Tetrahydrofolate + 2 NAD | cytosol | 1.5.1.3 | - | -
rxn04954_c0: 5-methyltetrahydrofolate:NAD+ oxidoreductase | NADH + 5-10-Methylenetetrahydrofolate + H+ → 5-Methyltetrahydrofolate + NAD | cytosol | 1.5.1.20 | - | -
rxn00907_c0: 5,10-methylenetetrahydrofolate:NADP+ oxidoreductase | NADP + 5-10-Methylenetetrahydrofolate → NADPH + 5-10-Methenyltetrahydrofolate | cytosol | 1.5.1.5 | - | -
rxn01211_c0: 5,10-Methenyltetrahydrofolate 5-hydrolase(decyclizing) | H2O + 5-10-Methenyltetrahydrofolate → H+ + 10-Formyltetrahydrofolate | cytosol | 3.5.4.9 | - | -